Pathway: Biosynthesis of amino acids - Francisella philomiragia subsp. philomiragia ATCC 25017
KEGG pathway fph01230
Organism: Francisella philomiragia subsp. philomiragia ATCC 25017 (Prokaryotes > Bacteria > other Gammaproteobacteria > Francisella)
Derived from the reference map by orthology, which does not show that the pathway is active here.
Class: Pathway map

Valine/isoleucine biosynthesis, pyruvate => valine / 2-oxobutanoate => isoleucine (module M00019, complete in this genome)
1. Pyruvate => (S)-2-Acetolactate. (S)-2-Acetolactate + CO2 <=> 2 Pyruvate (R00226, EC 2.2.1.6). Catalysed by acetolactate synthase I/II/III large subunit: Fphi_1330, Fphi_1548; acetolactate synthase I/III small subunit: Fphi_1549.
2. (S)-2-Acetolactate <=> 3-Hydroxy-3-methyl-2-oxobutanoic acid (R05071, EC 1.1.1.86). Catalysed by ketol-acid reductoisomerase: Fphi_1550.
3. 3-Hydroxy-3-methyl-2-oxobutanoic acid => (R)-2,3-Dihydroxy-3-methylbutanoate. (R)-2,3-Dihydroxy-3-methylbutanoate + NADP+ <=> 3-Hydroxy-3-methyl-2-oxobutanoic acid + NADPH + H+ (R04440, EC 1.1.1.86). Catalysed by ketol-acid reductoisomerase: Fphi_1550.
* Alternative to steps 2-3: (S)-2-Acetolactate => (R)-2,3-Dihydroxy-3-methylbutanoate. (R)-2,3-Dihydroxy-3-methylbutanoate + NADP+ <=> (S)-2-Acetolactate + NADPH + H+ (R04439, EC 1.1.1.86). Catalysed by ketol-acid reductoisomerase: Fphi_1550.
4. (R)-2,3-Dihydroxy-3-methylbutanoate => 3-Methyl-2-oxobutanoic acid. (R)-2,3-Dihydroxy-3-methylbutanoate <=> 3-Methyl-2-oxobutanoic acid + H2O (R04441, EC 4.2.1.9). Catalysed by dihydroxy-acid dehydratase: Fphi_1547.
5. 3-Methyl-2-oxobutanoic acid <=> L-Valine. L-Valine + 2-Oxoglutarate <=> 3-Methyl-2-oxobutanoic acid + L-Glutamate (R01214, EC 2.6.1.42). Catalysed by branched-chain amino acid aminotransferase: Fphi_0768.
6. New starting compound: 2-Oxobutanoate => (S)-2-Aceto-2-hydroxybutanoate. Pyruvate + 2-Oxobutanoate <=> (S)-2-Aceto-2-hydroxybutanoate + CO2 (R08648, EC 2.2.1.6). Catalysed by acetolactate synthase I/II/III large subunit: Fphi_1330, Fphi_1548; acetolactate synthase I/III small subunit: Fphi_1549.
7. (S)-2-Aceto-2-hydroxybutanoate <=> (R)-3-Hydroxy-3-methyl-2-oxopentanoate (R05069, EC 1.1.1.86). Catalysed by ketol-acid reductoisomerase: Fphi_1550.
8. (R)-3-Hydroxy-3-methyl-2-oxopentanoate => (R)-2,3-Dihydroxy-3-methylpentanoate. (R)-2,3-Dihydroxy-3-methylpentanoate + NADP+ <=> (R)-3-Hydroxy-3-methyl-2-oxopentanoate + NADPH + H+ (R05068, EC 1.1.1.86). Catalysed by ketol-acid reductoisomerase: Fphi_1550.
9. (R)-2,3-Dihydroxy-3-methylpentanoate => (S)-3-Methyl-2-oxopentanoic acid. (R)-2,3-Dihydroxy-3-methylpentanoate <=> (S)-3-Methyl-2-oxopentanoic acid + H2O (R05070, EC 4.2.1.9). Catalysed by dihydroxy-acid dehydratase: Fphi_1547.
10. (S)-3-Methyl-2-oxopentanoic acid <=> L-Isoleucine. L-Isoleucine + 2-Oxoglutarate <=> (S)-3-Methyl-2-oxopentanoic acid + L-Glutamate (R02199, EC 2.6.1.42). Catalysed by branched-chain amino acid aminotransferase: Fphi_0768.

Histidine biosynthesis, PRPP => histidine (module M00026, complete in this genome)
1. 5-Phospho-alpha-D-ribose 1-diphosphate => 1-(5-Phospho-D-ribosyl)-ATP. 1-(5-Phospho-D-ribosyl)-ATP + Diphosphate <=> ATP + 5-Phospho-alpha-D-ribose 1-diphosphate (R01071, EC 2.4.2.17). Catalysed by ATP phosphoribosyltransferase: Fphi_0069.
2. 1-(5-Phospho-D-ribosyl)-ATP => Phosphoribosyl-AMP. 1-(5-Phospho-D-ribosyl)-ATP + H2O <=> Phosphoribosyl-AMP + Diphosphate (R04035, EC 3.6.1.31). Catalysed by phosphoribosyl-AMP cyclohydrolase / phosphoribosyl-ATP pyrophosphohydrolase: Fphi_0062.
3. Phosphoribosyl-AMP => 5-(5-Phospho-D-ribosylaminoformimino)-1-(5-phosphoribosyl)-imidazole-4-carboxamide. Phosphoribosyl-AMP + H2O <=> 5-(5-Phospho-D-ribosylaminoformimino)-1-(5-phosphoribosyl)-imidazole-4-carboxamide (R04037, EC 3.5.4.19). Catalysed by phosphoribosyl-AMP cyclohydrolase / phosphoribosyl-ATP pyrophosphohydrolase: Fphi_0062.
4. 5-(5-Phospho-D-ribosylaminoformimino)-1-(5-phosphoribosyl)-imidazole-4-carboxamide <=> N-(5'-Phospho-D-1'-ribulosylformimino)-5-amino-1-(5''-phospho-D-ribosyl)-4-imidazolecarboxamide (R04640, EC 5.3.1.16). Catalysed by phosphoribosylformimino-5-aminoimidazole carboxamide ribotide isomerase: Fphi_0064.
5. N-(5'-Phospho-D-1'-ribulosylformimino)-5-amino-1-(5''-phospho-D-ribosyl)-4-imidazolecarboxamide => D-erythro-1-(Imidazol-4-yl)glycerol 3-phosphate. N-(5'-Phospho-D-1'-ribulosylformimino)-5-amino-1-(5''-phospho-D-ribosyl)-4-imidazolecarboxamide + L-Glutamine <=> D-erythro-1-(Imidazol-4-yl)glycerol 3-phosphate + 1-(5'-Phosphoribosyl)-5-amino-4-imidazolecarboxamide + L-Glutamate (R04558, EC 4.3.2.10). Catalysed by imidazole glycerol-phosphate synthase subunit HisF: Fphi_0063; imidazole glycerol-phosphate synthase subunit HisH: Fphi_0065.
6. D-erythro-1-(Imidazol-4-yl)glycerol 3-phosphate => 3-(Imidazol-4-yl)-2-oxopropyl phosphate. D-erythro-1-(Imidazol-4-yl)glycerol 3-phosphate <=> 3-(Imidazol-4-yl)-2-oxopropyl phosphate + H2O (R03457, EC 4.2.1.19). Catalysed by imidazoleglycerol-phosphate dehydratase / histidinol-phosphatase: Fphi_0066.
7. 3-(Imidazol-4-yl)-2-oxopropyl phosphate => L-Histidinol phosphate. L-Histidinol phosphate + 2-Oxoglutarate <=> 3-(Imidazol-4-yl)-2-oxopropyl phosphate + L-Glutamate (R03243, EC 2.6.1.9). Catalysed by histidinol-phosphate aminotransferase: Fphi_0067.
8. L-Histidinol phosphate => L-Histidinol. L-Histidinol phosphate + H2O <=> L-Histidinol + Orthophosphate (R03013, EC 3.1.3.15). Catalysed by imidazoleglycerol-phosphate dehydratase / histidinol-phosphatase: Fphi_0066.
9. L-Histidinol => L-Histidinal. L-Histidinol + NAD+ <=> L-Histidinal + NADH + H+ (R03012, EC 1.1.1.23). Catalysed by histidinol dehydrogenase: Fphi_0068.
10. L-Histidinal => L-Histidine. L-Histidinal + H2O + NAD+ <=> L-Histidine + NADH + H+ (R01163, EC 1.1.1.23). Catalysed by histidinol dehydrogenase: Fphi_0068.

Shikimate pathway, phosphoenolpyruvate + erythrose-4P => chorismate (module M00022, complete in this genome)
1. Phosphoenolpyruvate + D-Erythrose 4-phosphate => 2-Dehydro-3-deoxy-D-arabino-heptonate 7-phosphate. Phosphoenolpyruvate + D-Erythrose 4-phosphate + H2O <=> 2-Dehydro-3-deoxy-D-arabino-heptonate 7-phosphate + Orthophosphate (R01826, EC 2.5.1.54). Catalysed by 3-deoxy-7-phosphoheptulonate synthase: Fphi_1771.
2. 2-Dehydro-3-deoxy-D-arabino-heptonate 7-phosphate => 3-Dehydroquinate. 2-Dehydro-3-deoxy-D-arabino-heptonate 7-phosphate <=> 3-Dehydroquinate + Orthophosphate (R03083, EC 4.2.3.4). Catalysed by 3-dehydroquinate synthase: Fphi_1911.
3. 3-Dehydroquinate => 3-Dehydroshikimate. 3-Dehydroquinate <=> 3-Dehydroshikimate + H2O (R03084, EC 4.2.1.10). Catalysed by 3-dehydroquinate dehydratase II: Fphi_0275.
4. 3-Dehydroshikimate => Shikimate. Shikimate + NADP+ <=> 3-Dehydroshikimate + NADPH + H+ (R02413, EC 1.1.1.25). Catalysed by shikimate dehydrogenase: Fphi_0755.
5. Shikimate => Shikimate 3-phosphate. ATP + Shikimate <=> ADP + Shikimate 3-phosphate (R02412, EC 2.7.1.71). Catalysed by shikimate kinase: Fphi_0005.
6. Shikimate 3-phosphate => 5-O-(1-Carboxyvinyl)-3-phosphoshikimate. Phosphoenolpyruvate + Shikimate 3-phosphate <=> Orthophosphate + 5-O-(1-Carboxyvinyl)-3-phosphoshikimate (R03460, EC 2.5.1.19). Catalysed by 3-phosphoshikimate 1-carboxyvinyltransferase: Fphi_1517.
7. 5-O-(1-Carboxyvinyl)-3-phosphoshikimate => Chorismate. 5-O-(1-Carboxyvinyl)-3-phosphoshikimate <=> Chorismate + Orthophosphate (R01714, EC 4.2.3.5). Catalysed by chorismate synthase: Fphi_0436.

Tryptophan biosynthesis, chorismate => tryptophan (module M00023, complete in this genome)
1. Chorismate => Anthranilate. Chorismate + Ammonia <=> Anthranilate + Pyruvate + H2O (R00985, EC 4.1.3.27). Catalysed by anthranilate synthase component I: Fphi_0839; anthranilate synthase component II: Fphi_0838, Fphi_1791. Alternatively: Chorismate + L-Glutamine <=> Anthranilate + Pyruvate + L-Glutamate (R00986, EC 4.1.3.27). Catalysed by anthranilate synthase component I: Fphi_0839; anthranilate synthase component II: Fphi_0838, Fphi_1791.
2. Anthranilate => N-(5-Phospho-D-ribosyl)anthranilate. N-(5-Phospho-D-ribosyl)anthranilate + Diphosphate <=> Anthranilate + 5-Phospho-alpha-D-ribose 1-diphosphate (R01073, EC 2.4.2.18). Catalysed by anthranilate phosphoribosyltransferase: Fphi_0837.
3. N-(5-Phospho-D-ribosyl)anthranilate <=> 1-(2-Carboxyphenylamino)-1-deoxy-D-ribulose 5-phosphate (R03509, EC 5.3.1.24). Catalysed by indole-3-glycerol phosphate synthase / phosphoribosylanthranilate isomerase: Fphi_0834.
4. 1-(2-Carboxyphenylamino)-1-deoxy-D-ribulose 5-phosphate => Indoleglycerol phosphate. 1-(2-Carboxyphenylamino)-1-deoxy-D-ribulose 5-phosphate <=> Indoleglycerol phosphate + CO2 + H2O (R03508, EC 4.1.1.48). Catalysed by indole-3-glycerol phosphate synthase / phosphoribosylanthranilate isomerase: Fphi_0834.
5. Indoleglycerol phosphate => L-Tryptophan. L-Serine + Indoleglycerol phosphate <=> L-Tryptophan + D-Glyceraldehyde 3-phosphate + H2O (R02722, EC 4.2.1.20). Catalysed by tryptophan synthase alpha chain: Fphi_0866; tryptophan synthase beta chain: Fphi_0868.

Glycolysis, core module involving three-carbon compounds (module M00002, complete in this genome)
1. Glycerone phosphate <=> D-Glyceraldehyde 3-phosphate. D-Glyceraldehyde 3-phosphate <=> Glycerone phosphate (R01015, EC 5.3.1.1). Catalysed by triosephosphate isomerase (TIM): Fphi_0977.
2. D-Glyceraldehyde 3-phosphate <=> 3-Phospho-D-glyceroyl phosphate. D-Glyceraldehyde 3-phosphate + Orthophosphate + NAD+ <=> 3-Phospho-D-glyceroyl phosphate + NADH + H+ (R01061, EC 1.2.1.12). Catalysed by glyceraldehyde 3-phosphate dehydrogenase (phosphorylating): Fphi_1356.
3. 3-Phospho-D-glyceroyl phosphate <=> 3-Phospho-D-glycerate. ATP + 3-Phospho-D-glycerate <=> ADP + 3-Phospho-D-glyceroyl phosphate (R01512, EC 2.7.2.3). Catalysed by phosphoglycerate kinase: Fphi_1357.
4. 3-Phospho-D-glycerate <=> 2-Phospho-D-glycerate. 2-Phospho-D-glycerate <=> 3-Phospho-D-glycerate (R01518, EC 5.4.2.12). Catalysed by 2,3-bisphosphoglycerate-independent phosphoglycerate mutase: Fphi_0172.
5. 2-Phospho-D-glycerate <=> Phosphoenolpyruvate. 2-Phospho-D-glycerate <=> Phosphoenolpyruvate + H2O (R00658, EC 4.2.1.11). Catalysed by enolase 1/2/3: Fphi_0221, Fphi_1902.
6. Phosphoenolpyruvate => Pyruvate. ATP + Pyruvate <=> ADP + Phosphoenolpyruvate (R00200, EC 2.7.1.40). Catalysed by pyruvate kinase: Fphi_1358.

Threonine biosynthesis, aspartate => homoserine => threonine (module M00018, complete in this genome)
1. L-Aspartate => 4-Phospho-L-aspartate. ATP + L-Aspartate <=> ADP + 4-Phospho-L-aspartate (R00480, EC 2.7.2.4). Catalysed by aspartate kinase: Fphi_0877, Fphi_0927; bifunctional aspartokinase / homoserine dehydrogenase 1: Fphi_0313.
2. 4-Phospho-L-aspartate => L-Aspartate 4-semialdehyde. L-Aspartate 4-semialdehyde + Orthophosphate + NADP+ <=> 4-Phospho-L-aspartate + NADPH + H+ (R02291, EC 1.2.1.11). Catalysed by aspartate-semialdehyde dehydrogenase: Fphi_0314.
3. L-Aspartate 4-semialdehyde => L-Homoserine. L-Homoserine + NAD+ <=> L-Aspartate 4-semialdehyde + NADH + H+ (R01773, EC 1.1.1.3). Catalysed by bifunctional aspartokinase / homoserine dehydrogenase 1: Fphi_0313. Alternatively: L-Homoserine + NADP+ <=> L-Aspartate 4-semialdehyde + NADPH + H+ (R01775, EC 1.1.1.3). Catalysed by bifunctional aspartokinase / homoserine dehydrogenase 1: Fphi_0313.
4. L-Homoserine => O-Phospho-L-homoserine. ATP + L-Homoserine <=> ADP + O-Phospho-L-homoserine (R01771, EC 2.7.1.39). Catalysed by homoserine kinase: Fphi_0312.
5. O-Phospho-L-homoserine => L-Threonine. O-Phospho-L-homoserine + H2O <=> L-Threonine + Orthophosphate (R01466, EC 4.2.3.1). Catalysed by threonine synthase: Fphi_0311, Fphi_1546.

Pentose phosphate pathway, non-oxidative phase, fructose-6P => ribose-5P (module M00007, complete in this genome)
1. D-Fructose 6-phosphate + D-Glyceraldehyde 3-phosphate <=> D-Erythrose 4-phosphate + D-Xylulose 5-phosphate (R01067, EC 2.2.1.1). Catalysed by transketolase: Fphi_1355.
2. D-Erythrose 4-phosphate + D-Fructose 6-phosphate <=> Sedoheptulose 7-phosphate + D-Glyceraldehyde 3-phosphate. Sedoheptulose 7-phosphate + D-Glyceraldehyde 3-phosphate <=> D-Erythrose 4-phosphate + D-Fructose 6-phosphate (R08575, EC 2.2.1.2). Catalysed by transaldolase: Fphi_1678.
3. Sedoheptulose 7-phosphate + D-Glyceraldehyde 3-phosphate <=> D-Ribose 5-phosphate + D-Xylulose 5-phosphate (R01641, EC 2.2.1.1). Catalysed by transketolase: Fphi_1355.
4. D-Xylulose 5-phosphate <=> D-Ribulose 5-phosphate. D-Ribulose 5-phosphate <=> D-Xylulose 5-phosphate (R01529, EC 5.1.3.1). Catalysed by ribulose-phosphate 3-epimerase: Fphi_1467.
5. D-Ribulose 5-phosphate <=> D-Ribose 5-phosphate. D-Ribose 5-phosphate <=> D-Ribulose 5-phosphate (R01056, EC 5.3.1.6). Catalysed by ribose 5-phosphate isomerase A: Fphi_0102.

Serine biosynthesis, glycerate-3P => serine (module M00020, complete in this genome)
1. 3-Phospho-D-glycerate <=> 3-Phosphonooxypyruvate. 3-Phospho-D-glycerate + NAD+ <=> 3-Phosphonooxypyruvate + NADH + H+ (R01513, EC 1.1.1.95). Catalysed by D-3-phosphoglycerate dehydrogenase / 2-oxoglutarate reductase: Fphi_1431.
2. 3-Phosphonooxypyruvate <=> O-Phospho-L-serine. O-Phospho-L-serine + 2-Oxoglutarate <=> 3-Phosphonooxypyruvate + L-Glutamate (R04173, EC 2.6.1.52). Catalysed by phosphoserine aminotransferase: Fphi_1843.
3. O-Phospho-L-serine => L-Serine. O-Phospho-L-serine + H2O <=> L-Serine + Orthophosphate (R00582, EC 3.1.3.3). Catalysed by phosphoserine phosphatase: Fphi_0135.

Citrate cycle, first carbon oxidation, oxaloacetate => 2-oxoglutarate (module M00010, complete in this genome)
1. Oxaloacetate + Acetyl-CoA => Citrate. Citrate + CoA <=> Acetyl-CoA + H2O + Oxaloacetate (R00351, EC 2.3.3.1). Catalysed by citrate synthase: Fphi_0968.
2. Citrate => Isocitrate. Citrate <=> cis-Aconitate + H2O (R01325, EC 4.2.1.3). Catalysed by aconitate hydratase A / 2-methylisocitrate dehydratase: Fphi_0995. Then: Isocitrate <=> cis-Aconitate + H2O (R01900, EC 4.2.1.3). Catalysed by aconitate hydratase A / 2-methylisocitrate dehydratase: Fphi_0995. Alternatively: Citrate <=> Isocitrate (R01324, EC 4.2.1.3). Catalysed by aconitate hydratase A / 2-methylisocitrate dehydratase: Fphi_0995.
3. Isocitrate => 2-Oxoglutarate. Isocitrate + NADP+ <=> Oxalosuccinate + NADPH + H+ (R01899, EC 1.1.1.42). Catalysed by isocitrate dehydrogenase: Fphi_1241. Then: Oxalosuccinate <=> 2-Oxoglutarate + CO2 (R00268, EC 1.1.1.42). Catalysed by isocitrate dehydrogenase: Fphi_1241. Alternatively: Isocitrate + NADP+ <=> 2-Oxoglutarate + CO2 + NADPH + H+ (R00267, EC 1.1.1.42). Catalysed by isocitrate dehydrogenase: Fphi_1241.

Proline biosynthesis, glutamate => proline (module M00015, complete in this genome)
1. L-Glutamate => L-Glutamyl 5-phosphate. ATP + L-Glutamate <=> ADP + L-Glutamyl 5-phosphate (R00239, EC 2.7.2.11). Catalysed by glutamate 5-kinase: Fphi_0609.
2. L-Glutamyl 5-phosphate => L-Glutamate 5-semialdehyde. L-Glutamate 5-semialdehyde + Orthophosphate + NADP+ <=> L-Glutamyl 5-phosphate + NADPH + H+ (R03313, EC 1.2.1.41). Catalysed by glutamate-5-semialdehyde dehydrogenase: Fphi_0608.
3. L-Glutamate 5-semialdehyde => (S)-1-Pyrroline-5-carboxylate. L-Glutamate 5-semialdehyde <=> (S)-1-Pyrroline-5-carboxylate + H2O (R03314). Non-enzymatic.
4. (S)-1-Pyrroline-5-carboxylate => L-Proline. L-Proline + NADP+ <=> (S)-1-Pyrroline-5-carboxylate + NADPH + H+ (R01251, EC 1.5.1.2). Catalysed by pyrroline-5-carboxylate reductase: Fphi_1208.

Arginine biosynthesis, ornithine => arginine (module M00844, complete in this genome)
1. Carbamoyl phosphate + L-Ornithine => L-Citrulline. Carbamoyl phosphate + L-Ornithine <=> Orthophosphate + L-Citrulline (R01398, EC 2.1.3.3). Catalysed by ornithine carbamoyltransferase: Fphi_0559.
2. L-Citrulline + L-Aspartate => N-(L-Arginino)succinate. ATP + L-Citrulline + L-Aspartate <=> AMP + Diphosphate + N-(L-Arginino)succinate (R01954, EC 6.3.4.5). Catalysed by argininosuccinate synthase: Fphi_0552.
3. N-(L-Arginino)succinate => L-Arginine + Fumarate. N-(L-Arginino)succinate <=> Fumarate + L-Arginine (R01086, EC 4.3.2.1). Catalysed by argininosuccinate lyase: Fphi_0553.

Cysteine biosynthesis, serine => cysteine (module M00021, complete in this genome)
1. L-Serine => O-Acetyl-L-serine. L-Serine + Acetyl-CoA <=> O-Acetyl-L-serine + CoA (R00586, EC 2.3.1.30). Catalysed by serine O-acetyltransferase: Fphi_0601.
2. O-Acetyl-L-serine + Hydrogen sulfide => L-Cysteine. O-Acetyl-L-serine + Hydrogen sulfide <=> L-Cysteine + Acetate (R00897, EC 2.5.1.47). Catalysed by cysteine synthase: Fphi_0599.

Lysine biosynthesis, succinyl-DAP pathway, aspartate => lysine (module M00016, partly present)
1. L-Aspartate => 4-Phospho-L-aspartate. Reaction R00480 (Fphi_0877, Fphi_0927, Fphi_0313), as in step 1 of module M00018.
2. 4-Phospho-L-aspartate => L-Aspartate 4-semialdehyde. Reaction R02291 (Fphi_0314), as in step 2 of module M00018.
3. L-Aspartate 4-semialdehyde => (2S,4S)-4-Hydroxy-2,3,4,5-tetrahydrodipicolinate. L-Aspartate 4-semialdehyde + Pyruvate <=> (2S,4S)-4-Hydroxy-2,3,4,5-tetrahydrodipicolinate + H2O (R10147, EC 4.3.3.7). Catalysed by 4-hydroxy-tetrahydrodipicolinate synthase: Fphi_0879.
4. (2S,4S)-4-Hydroxy-2,3,4,5-tetrahydrodipicolinate => 2,3,4,5-Tetrahydrodipicolinate. 2,3,4,5-Tetrahydrodipicolinate + NAD+ + H2O <=> (2S,4S)-4-Hydroxy-2,3,4,5-tetrahydrodipicolinate + NADH + H+ (R04198, EC 1.17.1.8). Catalysed by 4-hydroxy-tetrahydrodipicolinate reductase: Fphi_0878. Alternatively: 2,3,4,5-Tetrahydrodipicolinate + NADP+ + H2O <=> (2S,4S)-4-Hydroxy-2,3,4,5-tetrahydrodipicolinate + NADPH + H+ (R04199, EC 1.17.1.8). Catalysed by 4-hydroxy-tetrahydrodipicolinate reductase: Fphi_0878.
5. 2,3,4,5-Tetrahydrodipicolinate => N-Succinyl-2-L-amino-6-oxoheptanedioate. Succinyl-CoA + 2,3,4,5-Tetrahydrodipicolinate + H2O <=> CoA + N-Succinyl-2-L-amino-6-oxoheptanedioate (R04365, EC 2.3.1.117). Catalysed by 2,3,4,5-tetrahydropyridine-2,6-dicarboxylate N-succinyltransferase: Fphi_0880.
6. N-Succinyl-2-L-amino-6-oxoheptanedioate => N-Succinyl-LL-2,6-diaminoheptanedioate. Reaction R04475. No gene is listed for this step.
7. N-Succinyl-LL-2,6-diaminoheptanedioate => LL-2,6-Diaminoheptanedioate. Reaction R02734. No gene is listed for this step.
8. LL-2,6-Diaminoheptanedioate => meso-2,6-Diaminoheptanedioate. Reaction R02735. No gene is listed for this step.
9. meso-2,6-Diaminoheptanedioate => L-Lysine. meso-2,6-Diaminoheptanedioate <=> L-Lysine + CO2 (R00451, EC 4.1.1.20). Catalysed by diaminopimelate decarboxylase: Fphi_0881, Fphi_1109.

Ornithine biosynthesis, glutamate => ornithine (module M00028, partly present)
1. L-Glutamate => N-Acetyl-L-glutamate. Acetyl-CoA + L-Glutamate <=> CoA + N-Acetyl-L-glutamate (R00259, EC 2.3.1.1). Catalysed by glutamate N-acetyltransferase / amino-acid N-acetyltransferase: Fphi_0557.
2. N-Acetyl-L-glutamate => N-Acetyl-L-glutamate 5-phosphate. ATP + N-Acetyl-L-glutamate <=> ADP + N-Acetyl-L-glutamate 5-phosphate (R02649, EC 2.7.2.8). Catalysed by acetylglutamate kinase: Fphi_0558.
3. N-Acetyl-L-glutamate 5-phosphate => N-Acetyl-L-glutamate 5-semialdehyde. N-Acetyl-L-glutamate 5-semialdehyde + Orthophosphate + NADP+ <=> N-Acetyl-L-glutamate 5-phosphate + NADPH + H+ (R03443, EC 1.2.1.38). Catalysed by N-acetyl-gamma-glutamyl-phosphate reductase: Fphi_0556.
4. N-Acetyl-L-glutamate 5-semialdehyde => N-Acetylornithine. Reaction R02283. No gene is listed for this step.
5. N-Acetylornithine => L-Ornithine. N-Acetylornithine + L-Glutamate <=> L-Ornithine + N-Acetyl-L-glutamate (R02282, EC 2.3.1.35). Catalysed by glutamate N-acetyltransferase / amino-acid N-acetyltransferase: Fphi_0557.

Phenylalanine biosynthesis, chorismate => phenylpyruvate => phenylalanine (module M00024, partly present)
1. Chorismate <=> Prephenate (R01715, EC 5.4.99.5). Catalysed by chorismate mutase: Fphi_0783; chorismate mutase: Fphi_0474.
2. Prephenate => Phenylpyruvate. Prephenate <=> Phenylpyruvate + H2O + CO2 (R01373, EC 4.2.1.51, 4.2.1.91). Catalysed by cyclohexadienyl dehydratase: Fphi_0635; prephenate dehydratase: Fphi_0129.
3. Phenylpyruvate => L-Phenylalanine. L-Phenylalanine + 2-Oxoglutarate <=> Phenylpyruvate + L-Glutamate (R00694, EC 2.6.1.1, 2.6.1.9). Catalysed by aspartate aminotransferase: Fphi_0015, Fphi_0426, Fphi_0882; histidinol-phosphate aminotransferase: Fphi_0067.

Tyrosine biosynthesis, chorismate => HPP => tyrosine (module M00025, partly present)
1. Chorismate => Prephenate. Reaction R01715 (Fphi_0783, Fphi_0474), as in step 1 of module M00024.
2. Prephenate => 3-(4-Hydroxyphenyl)pyruvate. Prephenate + NAD+ <=> 3-(4-Hydroxyphenyl)pyruvate + CO2 + NADH + H+ (R01728, EC 1.3.1.12). Catalysed by prephenate dehydrogenase: Fphi_0779.
3. 3-(4-Hydroxyphenyl)pyruvate => L-Tyrosine. L-Tyrosine + 2-Oxoglutarate <=> 3-(4-Hydroxyphenyl)pyruvate + L-Glutamate (R00734, EC 2.6.1.1, 2.6.1.9). Catalysed by aspartate aminotransferase: Fphi_0015, Fphi_0426, Fphi_0882; histidinol-phosphate aminotransferase: Fphi_0067.

Isoleucine biosynthesis, pyruvate => 2-oxobutanoate (module M00535, partly present)
1. Pyruvate => (R)-2-Methylmalate. Reaction R07399. No gene is listed for this step.
2. (R)-2-Methylmalate => 2-Methylmaleate. (R)-2-Methylmalate <=> 2-Methylmaleate + H2O (R03896, EC 4.2.1.35). Catalysed by 3-isopropylmalate/(R)-2-methylmalate dehydratase large subunit: Fphi_0770; 3-isopropylmalate/(R)-2-methylmalate dehydratase small subunit: Fphi_0771.
3. 2-Methylmaleate => D-erythro-3-Methylmalate. 2-Methylmaleate + H2O <=> D-erythro-3-Methylmalate (R03898, EC 4.2.1.35). Catalysed by 3-isopropylmalate/(R)-2-methylmalate dehydratase large subunit: Fphi_0770; 3-isopropylmalate/(R)-2-methylmalate dehydratase small subunit: Fphi_0771.
4. D-erythro-3-Methylmalate => 2-Oxobutanoate. 2-Oxobutanoate + CO2 + NADH + H+ <=> D-erythro-3-Methylmalate + NAD+ (R00994, EC 1.1.1.85). Catalysed by 3-isopropylmalate dehydrogenase: Fphi_0772.

Further reactions
* L-Homoserine => O-Succinyl-L-homoserine. Succinyl-CoA + L-Homoserine <=> CoA + O-Succinyl-L-homoserine (R01777, EC 2.3.1.46). Catalysed by homoserine O-succinyltransferase/O-acetyltransferase: Fphi_0332.
* L-Methionine => S-Adenosyl-L-methionine. Orthophosphate + Diphosphate + S-Adenosyl-L-methionine <=> ATP + L-Methionine + H2O (R00177, EC 2.5.1.6). Catalysed by S-adenosylmethionine synthetase: Fphi_1051.
* L-Arginine => L-Ornithine + Urea. L-Arginine + H2O <=> L-Ornithine + Urea (R00551, EC 3.5.3.1). Catalysed by arginase: Fphi_1231.
* D-Fructose 1,6-bisphosphate <=> D-Glyceraldehyde 3-phosphate. D-Fructose 1,6-bisphosphate <=> Glycerone phosphate + D-Glyceraldehyde 3-phosphate (R01068, EC 4.1.2.13). Catalysed by fructose-bisphosphate aldolase, class II: Fphi_1359.
* L-Arogenate => L-Phenylalanine. L-Arogenate <=> L-Phenylalanine + H2O + CO2 (R00691, EC 4.2.1.51, 4.2.1.91). Catalysed by cyclohexadienyl dehydratase: Fphi_0635; prephenate dehydratase: Fphi_0129.
* D-Ribose 5-phosphate => 5-Phospho-alpha-D-ribose 1-diphosphate. ATP + D-Ribose 5-phosphate <=> AMP + 5-Phospho-alpha-D-ribose 1-diphosphate (R01049, EC 2.7.6.1). Catalysed by ribose-phosphate pyrophosphokinase: Fphi_1579.
* L-Aspartate 4-semialdehyde => L-2,4-Diaminobutanoate. L-Glutamate + L-Aspartate 4-semialdehyde <=> 2-Oxoglutarate + L-2,4-Diaminobutanoate (R06977, EC 2.6.1.76). Catalysed by diaminobutyrate-2-oxoglutarate transaminase: Fphi_0926.
* 3-Methyl-2-oxobutanoic acid => alpha-Isopropylmalate. alpha-Isopropylmalate + CoA <=> Acetyl-CoA + 3-Methyl-2-oxobutanoic acid + H2O (R01213, EC 2.3.3.13). Catalysed by 2-isopropylmalate synthase: Fphi_0769.
* alpha-Isopropylmalate => (2R,3S)-3-Isopropylmalate. (2R,3S)-3-Isopropylmalate <=> alpha-Isopropylmalate (R10170, EC 4.2.1.33). Catalysed by 3-isopropylmalate/(R)-2-methylmalate dehydratase large subunit: Fphi_0770; 3-isopropylmalate/(R)-2-methylmalate dehydratase small subunit: Fphi_0771.
* (2R,3S)-3-Isopropylmalate => 4-Methyl-2-oxopentanoate. (2R,3S)-3-Isopropylmalate + NAD+ <=> 4-Methyl-2-oxopentanoate + CO2 + NADH + H+ (R10052, EC 1.1.1.85). Catalysed by 3-isopropylmalate dehydrogenase: Fphi_0772.
* L-Aspartate <=> Oxaloacetate. L-Aspartate + 2-Oxoglutarate <=> Oxaloacetate + L-Glutamate (R00355, EC 2.6.1.1). Catalysed by aspartate aminotransferase: Fphi_0015, Fphi_0426, Fphi_0882.
* L-Aspartate => L-Alanine. L-Aspartate <=> L-Alanine + CO2 (R00397, EC 4.1.1.12). Catalysed by aspartate 4-decarboxylase: Fphi_0481.
* L-Aspartate => L-Asparagine. ATP + L-Aspartate + L-Glutamine + H2O <=> AMP + Diphosphate + L-Asparagine + L-Glutamate (R00578, EC 6.3.5.4). Catalysed by asparagine synthase (glutamine-hydrolysing): Fphi_1471.
* L-Glutamate => L-Glutamine. ATP + L-Glutamate + Ammonia <=> ADP + Orthophosphate + L-Glutamine (R00253, EC 6.3.1.2). Catalysed by glutamine synthetase: Fphi_0652.
* L-Threonine <=> Glycine. L-Threonine <=> Glycine + Acetaldehyde (R00751, EC 4.1.2.48). Catalysed by threonine aldolase: Fphi_0104.
* Glycine <=> L-Serine. 5,10-Methylenetetrahydrofolate + Glycine + H2O <=> Tetrahydrofolate + L-Serine (R00945, EC 2.1.2.1). Catalysed by glycine hydroxymethyltransferase: Fphi_1424.
* L-Serine => Pyruvate. L-Serine <=> Pyruvate + Ammonia (R00220, EC 4.3.1.17). Catalysed by L-serine dehydratase: Fphi_0126.
* L-Ornithine => L-Proline. L-Ornithine <=> L-Proline + Ammonia (R00671, EC 4.3.1.12). Catalysed by ornithine cyclodeaminase: Fphi_1230.
* (S)-1-Pyrroline-5-carboxylate => L-Proline. L-Proline + NAD+ <=> (S)-1-Pyrroline-5-carboxylate + NADH + H+ (R01248, EC 1.5.1.2). Catalysed by pyrroline-5-carboxylate reductase: Fphi_1208.
* O-Phospho-L-serine => L-Cysteine. O-Phospho-L-serine + Hydrogen sulfide <=> L-Cysteine + Orthophosphate (R07274, EC 2.5.1.47). Catalysed by cysteine synthase: Fphi_0599.
* L-Histidinol => L-Histidine. L-Histidinol + 2 NAD+ + H2O <=> L-Histidine + 2 NADH + 2 H+ (R01158, EC 1.1.1.23). Catalysed by histidinol dehydrogenase: Fphi_0068.
* L-Leucine <=> 4-Methyl-2-oxopentanoate. L-Leucine + 2-Oxoglutarate <=> 4-Methyl-2-oxopentanoate + L-Glutamate (R01090, EC 2.6.1.42). Catalysed by branched-chain amino acid aminotransferase: Fphi_0768.

Modules complete in this genome
* Valine/isoleucine biosynthesis, pyruvate => valine / 2-oxobutanoate => isoleucine (M00019)
* Serine biosynthesis, glycerate-3P => serine (M00020)
* Cysteine biosynthesis, serine => cysteine (M00021)
* Shikimate pathway, phosphoenolpyruvate + erythrose-4P => chorismate (M00022)
* Tryptophan biosynthesis, chorismate => tryptophan (M00023)
* Histidine biosynthesis, PRPP => histidine (M00026)
* Citrate cycle, first carbon oxidation, oxaloacetate => 2-oxoglutarate (M00010)
* Glycolysis, core module involving three-carbon compounds (M00002)
* PRPP biosynthesis, ribose-5P => PRPP (M00005)
* Pentose phosphate pathway, non-oxidative phase, fructose-6P => ribose-5P (M00007)
* Proline biosynthesis, glutamate => proline (M00015)
* Threonine biosynthesis, aspartate => homoserine => threonine (M00018)
* Leucine biosynthesis, 2-oxoisovalerate => 2-oxoisocaproate (M00432)
* Arginine biosynthesis, ornithine => arginine (M00844)
